Monobactam biosynthesis - Staphylococcus pseudintermedius ED99
KEGG pathway sdt00261
Organism: Staphylococcus pseudintermedius ED99 (Prokaryotes > Bacteria > Bacilli > Staphylococcus)
Derived from the reference map by orthology, which does not show that the pathway is active here.
Class: Metabolism > Biosynthesis of other secondary metabolites

Monobactams are beta-lactam antibiotics containing a monocyclic beta-lactam nucleus, which is structurally different from penicillin and cephalosporin core structures with another fused ring. This diagram shows biosynthesis of nocardicin A, a naturally occurring monobactam, via the pentapeptide formed by condensation of L-4-hydroxyphenylglycine (L-pHPG), L-arginine and L-serine. Other naturally occurring monobactams are also shown but the biosynthetic pathway is not yet fully characterized. Sulfazecin and other 3-aminomonobactamic acid derivatives are derived from serine or threonine, and tabtoxinine-beta-lactam is a phytotoxin. Aztreonam, a synthetic monobactam originally isolated as SQ 26,180 from Chromobacterium violaceum, is the first clinically used monobactam.

Reactions:
L-Aspartate => 4-Phospho-L-aspartate. ATP + L-Aspartate <=> ADP + 4-Phospho-L-aspartate (R00480, EC 2.7.2.4). Catalysed by aspartate kinase: SPSE_1444.
Pyruvate + L-Aspartate 4-semialdehyde => (2S,4S)-4-Hydroxy-2,3,4,5-tetrahydrodipicolinate. L-Aspartate 4-semialdehyde + Pyruvate <=> (2S,4S)-4-Hydroxy-2,3,4,5-tetrahydrodipicolinate + H2O (R10147, EC 4.3.3.7). Catalysed by 4-hydroxy-tetrahydrodipicolinate synthase: dapA (SPSE_1394).
(2S,4S)-4-Hydroxy-2,3,4,5-tetrahydrodipicolinate => 2,3,4,5-Tetrahydrodipicolinate. 2,3,4,5-Tetrahydrodipicolinate + NAD+ + H2O <=> (2S,4S)-4-Hydroxy-2,3,4,5-tetrahydrodipicolinate + NADH + H+ (R04198, EC 1.17.1.8). Catalysed by 4-hydroxy-tetrahydrodipicolinate reductase: dapB (SPSE_1393).
(2S,4S)-4-Hydroxy-2,3,4,5-tetrahydrodipicolinate => 2,3,4,5-Tetrahydrodipicolinate. 2,3,4,5-Tetrahydrodipicolinate + NADP+ + H2O <=> (2S,4S)-4-Hydroxy-2,3,4,5-tetrahydrodipicolinate + NADPH + H+ (R04199, EC 1.17.1.8). Catalysed by 4-hydroxy-tetrahydrodipicolinate reductase: dapB.

Other genes on the map:
asd (SPSE_1395): aspartate-semialdehyde dehydrogenase [K00133; EC 1.2.1.11]
